2-deoxy-D-ribose degradation I in an organism or community that the file does not name
Subsystem of CG (cumbof/muODE), a genome-scale metabolic model of an organism or community that the file does not name. It holds 4 reactions and 5 genes.

1. butanal:NAD+ oxidoreductase (CoA-acylating), EC 1.2.1.57
   NAD + CoA + Butanal <=> H+ + NADH + Butyryl-CoA  (cytosol)
   Genes: CP102272_1_22 or CP102272_1_3953
   KEGG R01172; MetaNetX MNXR96320

2. Deoxyribokinase, EC 2.7.1.15
   ATP + Thyminose => H+ + ADP + deoxyribose-5-phosphate  (cytosol)
   KEGG R02750; MetaNetX MNXR97781

3. 2-deoxy-D-ribose-5-phosphate acetaldehyde-lyase (D-glyceraldehyde-3-phosphate-forming), EC 4.1.2.4
   deoxyribose-5-phosphate <=> Acetaldehyde + Glyceraldehyde3-phosphate  (cytosol)
   Genes: CP102272_1_1852 or CP102272_1_3861 or CP102272_1_4889
   KEGG R01066; MetaNetX MNXR97787

4. acetaldehyde:NAD+ oxidoreductase (CoA-acetylating), EC 1.2.1.10
   NAD + CoA + Acetaldehyde <=> H+ + NADH + Acetyl-CoA  (cytosol)
   Genes: CP102272_1_22 or CP102272_1_3953
   KEGG R00228; MetaNetX MNXR95210